One subsystem of Listeria_monocytogenes_J0161_FSL_R2_499 (opencobra/cobratoolbox), a genome-scale metabolic model of Listeria monocytogenes J0161: 9 reactions and 6 genes.

reaction | equation | compartment | EC | gene rule | PMID
myo-inositol 1-phosphatase | H2O + 1D-myo-inositol 1-phosphate(2-) -> phosphate + myo-inositol | cytosol | 3.1.3.25 | 393130.11.peg.1121 | -
inositol 2 dehydrogenase | NAD+ + myo-inositol -> H+ + 2-Inosose + NADH | cytosol | 1.1.1.18 | 393130.11.peg.2213 | -
2-Inosose dehydratase | 2-Inosose -> H2O + D-2,3-Diketo 4-deoxy-epi-inositol | cytosol | 4.2.1.44 | 393130.11.peg.2216 | -
D-2,3-Diketo 4-deoxy-epi-inositol dehydratase | H2O + D-2,3-Diketo 4-deoxy-epi-inositol -> H+ + 2-deoxy-5-keto-D-gluconic acid | cytosol | 3.7.1 | 393130.11.peg.426 | -
5-deoxy-glucuronate isomerase (EC 5.3.1.-) | 5-Deoxy glucuronic acid <-> 2-deoxy-5-keto-D-gluconic acid | cytosol | - | 393130.11.peg.424 | -
2-Deoxy-5-Keto-D-gluconate kinase | 2-deoxy-5-keto-D-gluconic acid + ATP -> H+ + ADP + 6-phosphonato-5-dehydro-2-deoxy-D-gluconate(3-) | cytosol | 2.7.1.92 | 393130.11.peg.424 and 393130.11.peg.425 | -
D-2,3-Dikety 4-deoxy-epi-inisitol dehydratase | H2O + D-2,3-Diketo 4-deoxy-epi-inositol -> H+ + 5-Deoxy glucuronic acid | cytosol | - | 393130.11.peg.426 | -
myo-inositol 3-phosphatase | H2O + 1D-myo-inositol 3-phosphate(2-) -> phosphate + myo-inositol | cytosol | 3.1.3.25 | 393130.11.peg.1121 | -
myo-inositol 4-phosphatase | H2O + 1D-myo-inositol 4-phosphate(2-) -> phosphate + myo-inositol | cytosol | 3.1.3.25 | 393130.11.peg.1121 | -

Subsystem: Inositol phosphate metabolism